One subsystem of AGORA2 Bacillus amyloliquefaciens DSM7, a genome-scale metabolic model of Bacillus amyloliquefaciens DSM7, version 2.01: 5 reactions and 4 genes.

reaction | equation | compartment | EC | gene rule | PMID
salicylate,NADH:oxygen oxidoreductase | 4-Hydroxymethylsalicylate + 2 H+ + NADH + O2 -> 4-Hydroxymethylcatechol + CO2 + H2O + NAD+ | cytosol | 1.14.13.1 | g.2986.peg.3135 | -
salicylate,NADH:oxygen oxidoreductase | 2 H+ + m-Cresotic acid + NADH + O2 -> 4-Methylcatechol + CO2 + H2O + NAD+ | cytosol | 1.14.13.1 | g.2986.peg.3135 | -
Spore photoproduct lyase (EC 4.1.99.-) | 2-Methylnaphthalene + Fumarate -> Naphthyl-2-methyl-succinic acid | cytosol | 4.1.99.- | g.2986.peg.835 | -
Acetyl-CoA:acetoacetyl-CoA transferase, alpha subunit (EC 2.8.3.8) | Naphthyl-2-methyl-succinic acid + Succinyl-CoA <-> Naphthyl-2-methyl-succinyl-CoA + Succinate | cytosol | 2.8.3.- | (g.2986.peg.1424) and (g.2986.peg.1356) | -
salicylate,NADH:oxygen oxidoreductase | 3-Methylsalicylate + 2 H+ + NADH + O2 -> 3-Methylcatechol + CO2 + H2O + NAD+ | cytosol | 1.14.13.1 | g.2986.peg.3135 | -

Subsystem: Naphthalene degradation